One subsystem of iNS937 (AdrianoSilva19/Lipid_GEM), a genome-scale metabolic model of an organism or community that the file does not name: 3 reactions.

reaction | equation | compartment | EC | gene rule | PMID
Biomass (autotrophic) | 0.0370622 Acetate [cytoplasm] + 0.000504182 alpha-Carotene [H] + 0.273747 L-Alanine [cytoplasm] + 0.000100836 Antheraxanthin [U] + 0.524141 L-Arabinose [cytoplasm] + 0.150197 L-Arginine [cytoplasm] + 0.067831 L-Asparagine [cytoplasm] + 0.067831 L-Aspartate [cytoplasm] + 29.9486 ATP [cytoplasm] + 0.0252635 Butyrate (n-C4:0) [cytoplasm] + 0.00141171 beta-Carotene [U] + 0.0100836 Chlorophyll a [U] + 0.104206 CTP [cytoplasm] + 0.00242254 L-Cysteine [cytoplasm] + 0.000430463 dATP [cytoplasm] + 0.000548258 dCTP [cytoplasm] + 0.000634599 dGTP [cytoplasm] + 0.00038668 dTTP [cytoplasm] + 0.696996 D-Galactose [cytoplasm] + 0.081155 L-Glutamine [cytoplasm] + 0.081155 L-Glutamate [cytoplasm] + 0.102958 Glycine [cytoplasm] + 0.0120835 Glycerol [cytoplasm] + 0.104206 GTP [cytoplasm] + 29.89 H2O [cytoplasm] + 0.00121127 L-Histidine [cytoplasm] + 0.0327043 L-Isoleucine [cytoplasm] + 0.0823663 L-Leucine [cytoplasm] + 0.000655436 Loroxanthin [U] + 0.00126045 Lutein [U] + 0.018169 L-Lysine [cytoplasm] + 0.328363 D-Mannose [cytoplasm] + 0.00242254 L-Methionine [cytoplasm] + 0.0005546 Neoxanthin [U] + 0.0339155 L-Phenylalanine [cytoplasm] + 0.030046 Propionate (n-C3:0) [cytoplasm] + 0.0472395 L-Proline [cytoplasm] + 0.0205916 L-Serine [cytoplasm] + 0.0823663 L-Threonine [cytoplasm] + 0.00121127 L-Tryptophan [cytoplasm] + 0.00121127 L-Tyrosine [cytoplasm] + 0.0586156 UTP [cytoplasm] + 0.0593522 L-Valine [cytoplasm] + 0.000352927 Violaxanthin [U] + 0.000302509 Zeaxanthin [U] + 0.0011 1,4-beta-glucan [cytoplasm] + 0.00870027 1-Phosphatidyl-D-myo-inositol (1-hexadecanoyl,2-hexadecenoyl, 16:0/16:1) [endoplasmic_reticulum] + 0.00870027 1-Phosphatidyl-D-myo-inositol (1-hexadecenoyl,2-hexadecenoyl, 16:1/16:1) [endoplasmic_reticulum] + 0.00042581 dgts161161 [endoplasmic_reticulum] + 0.0014559 dgts161205 [endoplasmic_reticulum] + 0.000555066 dgts204205 [endoplasmic_reticulum] + 0.00326618 dgts205205 [endoplasmic_reticulum] + 0.000555735 phosphatidylethanolamine (20:5/16:1) [endoplasmic_reticulum] + 0.000207663 phosphatidylethanolamine (18:0/18:1(11Z)) [endoplasmic_reticulum] + 0.000207663 phosphatidylethanolamine (18:0/18:1(9Z)) [endoplasmic_reticulum] + 0.000237888 phosphatidylethanolamine (20:4/18:3) [endoplasmic_reticulum] + 0.000237888 phosphatidylethanolamine (20:5/18:2) [endoplasmic_reticulum] + 0.000235641 phosphatidylethanolamine (20:5/18:1(11Z)) [endoplasmic_reticulum] + 0.000235641 phosphatidylethanolamine (20:5/18:1(9Z)) [endoplasmic_reticulum] + 0.000432417 phosphatidylethanolamine (20:5/18:0) [endoplasmic_reticulum] + 0.000505891 phosphatidylethanolamine (20:5/20:5) [endoplasmic_reticulum] + 0.000692814 phosphatidylethanolamine (20:5/20:4) [endoplasmic_reticulum] + 0.000744228 phosphatidylethanolamine (20:4/20:4) [endoplasmic_reticulum] + 0.00160003 1-Phosphatidyl-choline (1-hexadecenoyl,2-hexadecadienoyl, 16:1/16:2) [endoplasmic_reticulum] + 0.00560529 1-Phosphatidyl-choline (1-hexadecenoyl,2-hexadecenoyl, 16:1/16:1) [endoplasmic_reticulum] + 0.00185898 1-Phosphatidyl-choline (1-hexadecenoyl,2-hexadecanoyl, 16:1/16:0) [endoplasmic_reticulum] + 0.00292563 1-Phosphatidyl-choline (1-hexadecadienoyl,2-(11Z)-octadecenoyl, 16:1/18:1(11Z)) [endoplasmic_reticulum] + 0.00292563 1-Phosphatidyl-choline (1-hexadecadienoyl,2-(9Z)-octadecenoyl, 16:1/18:1(9Z)) [endoplasmic_reticulum] + 0.00167716 1-Phosphatidyl-choline (1-hexadecenoyl,2-(11Z)-octadecenoyl, 16:1/18:1(11Z)) [endoplasmic_reticulum] + 0.00167716 1-Phosphatidyl-choline (1-hexadecenoyl,2-(9Z)-octadecenoyl, 16:1/18:1(9Z)) [endoplasmic_reticulum] + 0.000248185 1-Phosphatidyl-choline (1-hexadecanoyl,2-(11Z)-octadecenoyl, 16:0/18:1(11Z)) [endoplasmic_reticulum] + 0.000248185 1-Phosphatidyl-choline (1-hexadecanoyl,2-(9Z)-octadecenoyl, 16:0/18:1(9Z)) [endoplasmic_reticulum] + 0.00152222 1-Phosphatidyl-choline (1-linoleic acid,2-linolenic acid, 18:3/18:2) [endoplasmic_reticulum] + 0.000108463 1-Phosphatidyl-choline (1-(11Z)-octadecenoyl,2-(11Z)-octadecenoyl, 18:1(11Z)/18:1(11Z)) [endoplasmic_reticulum] + 0.000108463 1-Phosphatidyl-choline (1-(9Z)-octadecenoyl,2-(11Z)-octadecenoyl, 18:1(9Z)/18:1(11Z)) [endoplasmic_reticulum] + 0.000108463 1-Phosphatidyl-choline (1-(9Z)-octadecenoyl,2-(9Z)-octadecenoyl, 18:1(9Z)/18:1(9Z)) [endoplasmic_reticulum] + 0.000126209 tag140161161 [endoplasmic_reticulum] + 0.000175842 tag140160161 [endoplasmic_reticulum] + 5.58528e-06 tag140160160 [endoplasmic_reticulum] + 0.000176963 tag161161161 [endoplasmic_reticulum] + 0.000106042 tag140161182 [endoplasmic_reticulum] + 0.000591394 tag161160161 [endoplasmic_reticulum] + 0.000607918 tag160161160 [endoplasmic_reticulum] + 0.00303325 tag140160205 [endoplasmic_reticulum] + 3.35634e-05 tag161160182 [endoplasmic_reticulum] + 4.97014e-05 tag16016118111Z [endoplasmic_reticulum] + 4.97014e-05 tag1601611819Z [endoplasmic_reticulum] + 8.71235e-06 tag160160182 [endoplasmic_reticulum] + 5.58287e-05 tag16016018111Z [endoplasmic_reticulum] + 5.58287e-05 tag1601601819Z [endoplasmic_reticulum] + 7.5996e-05 tag160161205 [endoplasmic_reticulum] + 0.0107976 Monogalactosyldiacylglycerol (1-eicosapentanoyl,2-eicosapentanoyl, 20:5/20:5) [H] + 0.00417497 Monogalactosyldiacylglycerol (1-eicosapentanoyl,2-hexadecanoyl, 20:5/16:0) [H] + 0.0168165 Monogalactosyldiacylglycerol (1-eicosapentanoyl,2-tetradecanoyl, 20:5/14:0) [H] + 0.0048469 Monogalactosyldiacylglycerol (1-hexadecenoyl,2-hexadecanoyl, 16:1/16:0) [H] + 0.0039592 Digalactosyldiacylglycerol (1-hexadecenoyl,2-hexadecanoyl, 16:1/16:0) [H] + 0.000102868 Digalactosyldiacylglycerol (1-eicosapentanoyl,2-tetradecanoyl, 20:5/14:0) [H] + 0.00192375 Digalactosyldiacylglycerol (1-eicosapentanoyl,2-hexadecanoyl, 20:5/16:0) [H] + 0.00390237 Digalactosyldiacylglycerol (1-eicosapentanoyl,2-hexadecenoyl, 20:5/16:1) [H] + 0.0020912 Sulfoquinovosyldiacylglycerol (1-hexadecanoyl,2-hexadecanoyl, 16:0/16:0) [H] + 0.020576 Sulfoquinovosyldiacylglycerol (1-hexadecenoyl,2-hexadecenoyl, 16:1/16:1) [H] + 0.00335025 Sulfoquinovosyldiacylglycerol (1-hexadecanoyl,2-tetradecanoyl, 16:0/14:0) [H] + 0.000932422 Sulfoquinovosyldiacylglycerol (1-hexadecanoyl,2-tetradecenoyl, 16:0/14:1) [H] + 0.0281605 pg160205 [H] + 0.00321551 pg160161 [H] => 29.89 ADP [cytoplasm] + 29.89 H+ [cytoplasm] + 29.89 Phosphate [cytoplasm] | several | - | - | -
Biomass (mixotrophic) | 0.0370622 Acetate [cytoplasm] + 3.95421e-06 alpha-Carotene [H] + 0.279255 L-Alanine [cytoplasm] + 7.90842e-07 Antheraxanthin [U] + 0.524141 L-Arabinose [cytoplasm] + 0.0936564 L-Arginine [cytoplasm] + 0.0695384 L-Asparagine [cytoplasm] + 0.0695384 L-Aspartate [cytoplasm] + 29.9486 ATP [cytoplasm] + 0.0252635 Butyrate (n-C4:0) [cytoplasm] + 1.10718e-05 beta-Carotene [U] + 0.00784283 Chlorophyll a [U] + 0.104206 CTP [cytoplasm] + 0.0122427 L-Cysteine [cytoplasm] + 0.000430463 dATP [cytoplasm] + 0.000548258 dCTP [cytoplasm] + 0.000634599 dGTP [cytoplasm] + 0.00038668 dTTP [cytoplasm] + 0.696996 D-Galactose [cytoplasm] + 0.09182 L-Glutamine [cytoplasm] + 0.09182 L-Glutamate [cytoplasm] + 0.113857 Glycine [cytoplasm] + 0.0120835 Glycerol [cytoplasm] + 0.104206 GTP [cytoplasm] + 29.89 H2O [cytoplasm] + 0.0127324 L-Histidine [cytoplasm] + 0.0379523 L-Isoleucine [cytoplasm] + 0.0930443 L-Leucine [cytoplasm] + 5.14047e-06 Loroxanthin [U] + 9.88553e-06 Lutein [U] + 0.0306067 L-Lysine [cytoplasm] + 0.328363 D-Mannose [cytoplasm] + 0.0127324 L-Methionine [cytoplasm] + 4.34963e-06 Neoxanthin [U] + 0.0400335 L-Phenylalanine [cytoplasm] + 0.030046 Propionate (n-C3:0) [cytoplasm] + 0.0519089 L-Proline [cytoplasm] + 0.0208125 L-Serine [cytoplasm] + 0.0345243 L-Threonine [cytoplasm] + 0.00159155 L-Tryptophan [cytoplasm] + 0.00159155 L-Tyrosine [cytoplasm] + 0.0586156 UTP [cytoplasm] + 0.064274 L-Valine [cytoplasm] + 2.76795e-06 Violaxanthin [U] + 2.37253e-06 Zeaxanthin [U] + 0.0011 1,4-beta-glucan [cytoplasm] + 0.00870027 1-Phosphatidyl-D-myo-inositol (1-hexadecanoyl,2-hexadecenoyl, 16:0/16:1) [endoplasmic_reticulum] + 0.00870027 1-Phosphatidyl-D-myo-inositol (1-hexadecenoyl,2-hexadecenoyl, 16:1/16:1) [endoplasmic_reticulum] + 0.00042581 dgts161161 [endoplasmic_reticulum] + 0.0014559 dgts161205 [endoplasmic_reticulum] + 0.000555066 dgts204205 [endoplasmic_reticulum] + 0.00326618 dgts205205 [endoplasmic_reticulum] + 0.000555735 phosphatidylethanolamine (20:5/16:1) [endoplasmic_reticulum] + 0.000207663 phosphatidylethanolamine (18:0/18:1(11Z)) [endoplasmic_reticulum] + 0.000207663 phosphatidylethanolamine (18:0/18:1(9Z)) [endoplasmic_reticulum] + 0.000237888 phosphatidylethanolamine (20:4/18:3) [endoplasmic_reticulum] + 0.000237888 phosphatidylethanolamine (20:5/18:2) [endoplasmic_reticulum] + 0.000235641 phosphatidylethanolamine (20:5/18:1(11Z)) [endoplasmic_reticulum] + 0.000235641 phosphatidylethanolamine (20:5/18:1(9Z)) [endoplasmic_reticulum] + 0.000432417 phosphatidylethanolamine (20:5/18:0) [endoplasmic_reticulum] + 0.000505891 phosphatidylethanolamine (20:5/20:5) [endoplasmic_reticulum] + 0.000692814 phosphatidylethanolamine (20:5/20:4) [endoplasmic_reticulum] + 0.000744228 phosphatidylethanolamine (20:4/20:4) [endoplasmic_reticulum] + 0.00160003 1-Phosphatidyl-choline (1-hexadecenoyl,2-hexadecadienoyl, 16:1/16:2) [endoplasmic_reticulum] + 0.00560529 1-Phosphatidyl-choline (1-hexadecenoyl,2-hexadecenoyl, 16:1/16:1) [endoplasmic_reticulum] + 0.00185898 1-Phosphatidyl-choline (1-hexadecenoyl,2-hexadecanoyl, 16:1/16:0) [endoplasmic_reticulum] + 0.00292563 1-Phosphatidyl-choline (1-hexadecadienoyl,2-(11Z)-octadecenoyl, 16:1/18:1(11Z)) [endoplasmic_reticulum] + 0.00292563 1-Phosphatidyl-choline (1-hexadecadienoyl,2-(9Z)-octadecenoyl, 16:1/18:1(9Z)) [endoplasmic_reticulum] + 0.00167716 1-Phosphatidyl-choline (1-hexadecenoyl,2-(11Z)-octadecenoyl, 16:1/18:1(11Z)) [endoplasmic_reticulum] + 0.00167716 1-Phosphatidyl-choline (1-hexadecenoyl,2-(9Z)-octadecenoyl, 16:1/18:1(9Z)) [endoplasmic_reticulum] + 0.000248185 1-Phosphatidyl-choline (1-hexadecanoyl,2-(11Z)-octadecenoyl, 16:0/18:1(11Z)) [endoplasmic_reticulum] + 0.000248185 1-Phosphatidyl-choline (1-hexadecanoyl,2-(9Z)-octadecenoyl, 16:0/18:1(9Z)) [endoplasmic_reticulum] + 0.00152222 1-Phosphatidyl-choline (1-linoleic acid,2-linolenic acid, 18:3/18:2) [endoplasmic_reticulum] + 0.000108463 1-Phosphatidyl-choline (1-(11Z)-octadecenoyl,2-(11Z)-octadecenoyl, 18:1(11Z)/18:1(11Z)) [endoplasmic_reticulum] + 0.000108463 1-Phosphatidyl-choline (1-(9Z)-octadecenoyl,2-(11Z)-octadecenoyl, 18:1(9Z)/18:1(11Z)) [endoplasmic_reticulum] + 0.000108463 1-Phosphatidyl-choline (1-(9Z)-octadecenoyl,2-(9Z)-octadecenoyl, 18:1(9Z)/18:1(9Z)) [endoplasmic_reticulum] + 0.000126209 tag140161161 [endoplasmic_reticulum] + 0.000175842 tag140160161 [endoplasmic_reticulum] + 5.58528e-06 tag140160160 [endoplasmic_reticulum] + 0.000176963 tag161161161 [endoplasmic_reticulum] + 0.000106042 tag140161182 [endoplasmic_reticulum] + 0.000591394 tag161160161 [endoplasmic_reticulum] + 0.000607918 tag160161160 [endoplasmic_reticulum] + 0.00303325 tag140160205 [endoplasmic_reticulum] + 3.35634e-05 tag161160182 [endoplasmic_reticulum] + 4.97014e-05 tag16016118111Z [endoplasmic_reticulum] + 4.97014e-05 tag1601611819Z [endoplasmic_reticulum] + 8.71235e-06 tag160160182 [endoplasmic_reticulum] + 5.58287e-05 tag16016018111Z [endoplasmic_reticulum] + 5.58287e-05 tag1601601819Z [endoplasmic_reticulum] + 7.5996e-05 tag160161205 [endoplasmic_reticulum] + 0.0107976 Monogalactosyldiacylglycerol (1-eicosapentanoyl,2-eicosapentanoyl, 20:5/20:5) [H] + 0.00417497 Monogalactosyldiacylglycerol (1-eicosapentanoyl,2-hexadecanoyl, 20:5/16:0) [H] + 0.0168165 Monogalactosyldiacylglycerol (1-eicosapentanoyl,2-tetradecanoyl, 20:5/14:0) [H] + 0.0048469 Monogalactosyldiacylglycerol (1-hexadecenoyl,2-hexadecanoyl, 16:1/16:0) [H] + 0.0039592 Digalactosyldiacylglycerol (1-hexadecenoyl,2-hexadecanoyl, 16:1/16:0) [H] + 0.000102868 Digalactosyldiacylglycerol (1-eicosapentanoyl,2-tetradecanoyl, 20:5/14:0) [H] + 0.00192375 Digalactosyldiacylglycerol (1-eicosapentanoyl,2-hexadecanoyl, 20:5/16:0) [H] + 0.00390237 Digalactosyldiacylglycerol (1-eicosapentanoyl,2-hexadecenoyl, 20:5/16:1) [H] + 0.0020912 Sulfoquinovosyldiacylglycerol (1-hexadecanoyl,2-hexadecanoyl, 16:0/16:0) [H] + 0.020576 Sulfoquinovosyldiacylglycerol (1-hexadecenoyl,2-hexadecenoyl, 16:1/16:1) [H] + 0.00335025 Sulfoquinovosyldiacylglycerol (1-hexadecanoyl,2-tetradecanoyl, 16:0/14:0) [H] + 0.000932422 Sulfoquinovosyldiacylglycerol (1-hexadecanoyl,2-tetradecenoyl, 16:0/14:1) [H] + 0.0281605 pg160205 [H] + 0.00321551 pg160161 [H] => 29.89 ADP [cytoplasm] + 29.89 H+ [cytoplasm] + 29.89 Phosphate [cytoplasm] | several | - | - | - Closed in the default model.
Biomass (heterotrophic) | 0.0370622 Acetate [cytoplasm] + 7.97456e-08 alpha-Carotene [H] + 0.309071 L-Alanine [cytoplasm] + 1.59491e-08 Antheraxanthin [U] + 0.524141 L-Arabinose [cytoplasm] + 0.0949756 L-Arginine [cytoplasm] + 0.0651649 L-Asparagine [cytoplasm] + 0.0651649 L-Aspartate [cytoplasm] + 29.9486 ATP [cytoplasm] + 0.0252635 Butyrate (n-C4:0) [cytoplasm] + 2.23288e-07 beta-Carotene [U] + 0.0201673 Chlorophyll a [U] + 0.104206 CTP [cytoplasm] + 0.0110867 L-Cysteine [cytoplasm] + 0.000430463 dATP [cytoplasm] + 0.000548258 dCTP [cytoplasm] + 0.000634599 dGTP [cytoplasm] + 0.00038668 dTTP [cytoplasm] + 0.696996 D-Galactose [cytoplasm] + 0.082534 L-Glutamine [cytoplasm] + 0.082534 L-Glutamate [cytoplasm] + 0.0997799 Glycine [cytoplasm] + 0.0120835 Glycerol [cytoplasm] + 0.104206 GTP [cytoplasm] + 29.89 H2O [cytoplasm] + 0.0105939 L-Histidine [cytoplasm] + 0.03326 L-Isoleucine [cytoplasm] + 0.0813021 L-Leucine [cytoplasm] + 1.03669e-07 Loroxanthin [U] + 1.99364e-07 Lutein [U] + 0.0197096 L-Lysine [cytoplasm] + 0.328363 D-Mannose [cytoplasm] + 0.0105939 L-Methionine [cytoplasm] + 8.77202e-08 Neoxanthin [U] + 0.0353541 L-Phenylalanine [cytoplasm] + 0.030046 Propionate (n-C3:0) [cytoplasm] + 0.0469335 L-Proline [cytoplasm] + 0.0230356 L-Serine [cytoplasm] + 0.0928815 L-Threonine [cytoplasm] + 0.00603607 L-Tryptophan [cytoplasm] + 0.00603607 L-Tyrosine [cytoplasm] + 0.0586156 UTP [cytoplasm] + 0.0560492 L-Valine [cytoplasm] + 5.58219e-08 Violaxanthin [U] + 4.78474e-08 Zeaxanthin [U] + 0.0011 1,4-beta-glucan [cytoplasm] + 0.00870027 1-Phosphatidyl-D-myo-inositol (1-hexadecanoyl,2-hexadecenoyl, 16:0/16:1) [endoplasmic_reticulum] + 0.00870027 1-Phosphatidyl-D-myo-inositol (1-hexadecenoyl,2-hexadecenoyl, 16:1/16:1) [endoplasmic_reticulum] + 0.00042581 dgts161161 [endoplasmic_reticulum] + 0.0014559 dgts161205 [endoplasmic_reticulum] + 0.000555066 dgts204205 [endoplasmic_reticulum] + 0.00326618 dgts205205 [endoplasmic_reticulum] + 0.000555735 phosphatidylethanolamine (20:5/16:1) [endoplasmic_reticulum] + 0.000207663 phosphatidylethanolamine (18:0/18:1(11Z)) [endoplasmic_reticulum] + 0.000207663 phosphatidylethanolamine (18:0/18:1(9Z)) [endoplasmic_reticulum] + 0.000237888 phosphatidylethanolamine (20:4/18:3) [endoplasmic_reticulum] + 0.000237888 phosphatidylethanolamine (20:5/18:2) [endoplasmic_reticulum] + 0.000235641 phosphatidylethanolamine (20:5/18:1(11Z)) [endoplasmic_reticulum] + 0.000235641 phosphatidylethanolamine (20:5/18:1(9Z)) [endoplasmic_reticulum] + 0.000432417 phosphatidylethanolamine (20:5/18:0) [endoplasmic_reticulum] + 0.000505891 phosphatidylethanolamine (20:5/20:5) [endoplasmic_reticulum] + 0.000692814 phosphatidylethanolamine (20:5/20:4) [endoplasmic_reticulum] + 0.000744228 phosphatidylethanolamine (20:4/20:4) [endoplasmic_reticulum] + 0.00160003 1-Phosphatidyl-choline (1-hexadecenoyl,2-hexadecadienoyl, 16:1/16:2) [endoplasmic_reticulum] + 0.00560529 1-Phosphatidyl-choline (1-hexadecenoyl,2-hexadecenoyl, 16:1/16:1) [endoplasmic_reticulum] + 0.00185898 1-Phosphatidyl-choline (1-hexadecenoyl,2-hexadecanoyl, 16:1/16:0) [endoplasmic_reticulum] + 0.00292563 1-Phosphatidyl-choline (1-hexadecadienoyl,2-(11Z)-octadecenoyl, 16:1/18:1(11Z)) [endoplasmic_reticulum] + 0.00292563 1-Phosphatidyl-choline (1-hexadecadienoyl,2-(9Z)-octadecenoyl, 16:1/18:1(9Z)) [endoplasmic_reticulum] + 0.00167716 1-Phosphatidyl-choline (1-hexadecenoyl,2-(11Z)-octadecenoyl, 16:1/18:1(11Z)) [endoplasmic_reticulum] + 0.00167716 1-Phosphatidyl-choline (1-hexadecenoyl,2-(9Z)-octadecenoyl, 16:1/18:1(9Z)) [endoplasmic_reticulum] + 0.000248185 1-Phosphatidyl-choline (1-hexadecanoyl,2-(11Z)-octadecenoyl, 16:0/18:1(11Z)) [endoplasmic_reticulum] + 0.000248185 1-Phosphatidyl-choline (1-hexadecanoyl,2-(9Z)-octadecenoyl, 16:0/18:1(9Z)) [endoplasmic_reticulum] + 0.00152222 1-Phosphatidyl-choline (1-linoleic acid,2-linolenic acid, 18:3/18:2) [endoplasmic_reticulum] + 0.000108463 1-Phosphatidyl-choline (1-(11Z)-octadecenoyl,2-(11Z)-octadecenoyl, 18:1(11Z)/18:1(11Z)) [endoplasmic_reticulum] + 0.000108463 1-Phosphatidyl-choline (1-(9Z)-octadecenoyl,2-(11Z)-octadecenoyl, 18:1(9Z)/18:1(11Z)) [endoplasmic_reticulum] + 0.000108463 1-Phosphatidyl-choline (1-(9Z)-octadecenoyl,2-(9Z)-octadecenoyl, 18:1(9Z)/18:1(9Z)) [endoplasmic_reticulum] + 0.000126209 tag140161161 [endoplasmic_reticulum] + 0.000175842 tag140160161 [endoplasmic_reticulum] + 5.58528e-06 tag140160160 [endoplasmic_reticulum] + 0.000176963 tag161161161 [endoplasmic_reticulum] + 0.000106042 tag140161182 [endoplasmic_reticulum] + 0.000591394 tag161160161 [endoplasmic_reticulum] + 0.000607918 tag160161160 [endoplasmic_reticulum] + 0.00303325 tag140160205 [endoplasmic_reticulum] + 3.35634e-05 tag161160182 [endoplasmic_reticulum] + 4.97014e-05 tag16016118111Z [endoplasmic_reticulum] + 4.97014e-05 tag1601611819Z [endoplasmic_reticulum] + 8.71235e-06 tag160160182 [endoplasmic_reticulum] + 5.58287e-05 tag16016018111Z [endoplasmic_reticulum] + 5.58287e-05 tag1601601819Z [endoplasmic_reticulum] + 7.5996e-05 tag160161205 [endoplasmic_reticulum] + 0.0107976 Monogalactosyldiacylglycerol (1-eicosapentanoyl,2-eicosapentanoyl, 20:5/20:5) [H] + 0.00417497 Monogalactosyldiacylglycerol (1-eicosapentanoyl,2-hexadecanoyl, 20:5/16:0) [H] + 0.0168165 Monogalactosyldiacylglycerol (1-eicosapentanoyl,2-tetradecanoyl, 20:5/14:0) [H] + 0.0048469 Monogalactosyldiacylglycerol (1-hexadecenoyl,2-hexadecanoyl, 16:1/16:0) [H] + 0.0039592 Digalactosyldiacylglycerol (1-hexadecenoyl,2-hexadecanoyl, 16:1/16:0) [H] + 0.000102868 Digalactosyldiacylglycerol (1-eicosapentanoyl,2-tetradecanoyl, 20:5/14:0) [H] + 0.00192375 Digalactosyldiacylglycerol (1-eicosapentanoyl,2-hexadecanoyl, 20:5/16:0) [H] + 0.00390237 Digalactosyldiacylglycerol (1-eicosapentanoyl,2-hexadecenoyl, 20:5/16:1) [H] + 0.0020912 Sulfoquinovosyldiacylglycerol (1-hexadecanoyl,2-hexadecanoyl, 16:0/16:0) [H] + 0.020576 Sulfoquinovosyldiacylglycerol (1-hexadecenoyl,2-hexadecenoyl, 16:1/16:1) [H] + 0.00335025 Sulfoquinovosyldiacylglycerol (1-hexadecanoyl,2-tetradecanoyl, 16:0/14:0) [H] + 0.000932422 Sulfoquinovosyldiacylglycerol (1-hexadecanoyl,2-tetradecenoyl, 16:0/14:1) [H] + 0.0281605 pg160205 [H] + 0.00321551 pg160161 [H] => 29.89 ADP [cytoplasm] + 29.89 H+ [cytoplasm] + 29.89 Phosphate [cytoplasm] | several | - | - | - Closed in the default model.

Subsystem: Biomass